Pathway: Biosynthesis of secondary metabolites - Legionella cherrii (part 1 of 2)
KEGG pathway lcj01110
Organism: Legionella cherrii (Prokaryotes > Bacteria > other Gammaproteobacteria > Legionella)
The steps and any description are KEGG's general ones. This genome's genes are matched to them by orthology.
Class: Pathway map

Histidine biosynthesis, PRPP => histidine (module M00026, complete in this genome):
1. 5-Phospho-alpha-D-ribose 1-diphosphate <=> 1-(5-Phospho-D-ribosyl)-ATP. 1-(5-Phospho-D-ribosyl)-ATP + Diphosphate <=> ATP + 5-Phospho-alpha-D-ribose 1-diphosphate (R01071, EC 2.4.2.17). Catalysed by ATP phosphoribosyltransferase: hisG (NCTC11976_02564).
2. 1-(5-Phospho-D-ribosyl)-ATP <=> Phosphoribosyl-AMP. 1-(5-Phospho-D-ribosyl)-ATP + H2O <=> Phosphoribosyl-AMP + Diphosphate (R04035, EC 3.6.1.31). Catalysed by phosphoribosyl-AMP cyclohydrolase / phosphoribosyl-ATP pyrophosphohydrolase: hisI (NCTC11976_02571).
3. Phosphoribosyl-AMP <=> 5-(5-Phospho-D-ribosylaminoformimino)-1-(5-phosphoribosyl)-imidazole-4-carboxamide. Phosphoribosyl-AMP + H2O <=> 5-(5-Phospho-D-ribosylaminoformimino)-1-(5-phosphoribosyl)-imidazole-4-carboxamide (R04037, EC 3.5.4.19). Catalysed by phosphoribosyl-AMP cyclohydrolase / phosphoribosyl-ATP pyrophosphohydrolase: hisI.
4. 5-(5-Phospho-D-ribosylaminoformimino)-1-(5-phosphoribosyl)-imidazole-4-carboxamide <=> N-(5'-Phospho-D-1'-ribulosylformimino)-5-amino-1-(5''-phospho-D-ribosyl)-4-imidazolecarboxamide (R04640, EC 5.3.1.16). Catalysed by phosphoribosylformimino-5-aminoimidazole carboxamide ribotide isomerase: hisA (NCTC11976_02569).
5. N-(5'-Phospho-D-1'-ribulosylformimino)-5-amino-1-(5''-phospho-D-ribosyl)-4-imidazolecarboxamide <=> D-erythro-1-(Imidazol-4-yl)glycerol 3-phosphate. N-(5'-Phospho-D-1'-ribulosylformimino)-5-amino-1-(5''-phospho-D-ribosyl)-4-imidazolecarboxamide + L-Glutamine <=> D-erythro-1-(Imidazol-4-yl)glycerol 3-phosphate + 1-(5'-Phosphoribosyl)-5-amino-4-imidazolecarboxamide + L-Glutamate (R04558, EC 4.3.2.10). Catalysed by imidazole glycerol-phosphate synthase subunit HisF: hisF (NCTC11976_02570); imidazole glycerol-phosphate synthase subunit HisH: hisH (NCTC11976_02568).
6. D-erythro-1-(Imidazol-4-yl)glycerol 3-phosphate <=> 3-(Imidazol-4-yl)-2-oxopropyl phosphate. D-erythro-1-(Imidazol-4-yl)glycerol 3-phosphate <=> 3-(Imidazol-4-yl)-2-oxopropyl phosphate + H2O (R03457, EC 4.2.1.19). Catalysed by imidazoleglycerol-phosphate dehydratase / histidinol-phosphatase: hisB (NCTC11976_02567).
7. 3-(Imidazol-4-yl)-2-oxopropyl phosphate <=> L-Histidinol phosphate. L-Histidinol phosphate + 2-Oxoglutarate <=> 3-(Imidazol-4-yl)-2-oxopropyl phosphate + L-Glutamate (R03243, EC 2.6.1.9). Catalysed by histidinol-phosphate aminotransferase: hisC (NCTC11976_02566), hisC-2 (NCTC11976_02690).
8. L-Histidinol phosphate <=> L-Histidinol. L-Histidinol phosphate + H2O <=> L-Histidinol + Orthophosphate (R03013, EC 3.1.3.15). Catalysed by imidazoleglycerol-phosphate dehydratase / histidinol-phosphatase: hisB.
9. L-Histidinol <=> L-Histidinal. L-Histidinol + NAD+ <=> L-Histidinal + NADH + H+ (R03012, EC 1.1.1.23). Catalysed by histidinol dehydrogenase: hisD (NCTC11976_02565).
10. L-Histidinal <=> L-Histidine. L-Histidinal + H2O + NAD+ <=> L-Histidine + NADH + H+ (R01163, EC 1.1.1.23). Catalysed by histidinol dehydrogenase: hisD.

Heme biosynthesis, plants and bacteria, glutamate => heme (module M00121, complete in this genome):
1. L-Glutamate <=> L-Glutamyl-tRNA(Glu). tRNA(Glu) + L-Glutamate + ATP <=> L-Glutamyl-tRNA(Glu) + Diphosphate + AMP (R05578, EC 6.1.1.17). Catalysed by glutamyl-tRNA synthetase: gltX (NCTC11976_02647).
2. L-Glutamyl-tRNA(Glu) <=> (S)-4-Amino-5-oxopentanoate. L-Glutamyl-tRNA(Glu) + NADPH + H+ <=> (S)-4-Amino-5-oxopentanoate + tRNA(Glu) + NADP+ (R04109, EC 1.2.1.70). Catalysed by glutamyl-tRNA reductase: hemA (NCTC11976_01303).
3. (S)-4-Amino-5-oxopentanoate <=> 5-Aminolevulinate. 5-Aminolevulinate <=> (S)-4-Amino-5-oxopentanoate (R02272, EC 5.4.3.8). Catalysed by glutamate-1-semialdehyde 2,1-aminomutase: hemL (NCTC11976_02190).
4. 5-Aminolevulinate <=> Porphobilinogen. 2 5-Aminolevulinate <=> Porphobilinogen + 2 H2O (R00036, EC 4.2.1.24). Catalysed by porphobilinogen synthase: hemB (NCTC11976_01901).
5. Porphobilinogen <=> Hydroxymethylbilane. 4 Porphobilinogen + H2O <=> Hydroxymethylbilane + 4 Ammonia (R00084, EC 2.5.1.61). Catalysed by hydroxymethylbilane synthase: hemC (NCTC11976_00286).
6. Hydroxymethylbilane <=> Uroporphyrinogen III. Hydroxymethylbilane <=> Uroporphyrinogen III + H2O (R03165, EC 4.2.1.75). Catalysed by uroporphyrinogen-III synthase: hemD (NCTC11976_00287).
7. Uroporphyrinogen III <=> Coproporphyrinogen III. Uroporphyrinogen III <=> Coproporphyrinogen III + 4 CO2 (R03197, EC 4.1.1.37). Catalysed by uroporphyrinogen decarboxylase: hemE (NCTC11976_03051).
8. Coproporphyrinogen III <=> Protoporphyrinogen IX. Coproporphyrinogen III + Oxygen <=> Protoporphyrinogen IX + 2 CO2 + 2 H2O (R03220, EC 1.3.3.3). Catalysed by coproporphyrinogen III oxidase: hemF (NCTC11976_02554). Alternatively: Coproporphyrinogen III + 2 S-Adenosyl-L-methionine <=> Protoporphyrinogen IX + 2 CO2 + 2 L-Methionine + 2 5'-Deoxyadenosine (R06895, EC 1.3.98.3). Catalysed by oxygen-independent coproporphyrinogen III oxidase: hemN_1 (NCTC11976_00402).
9. Protoporphyrinogen IX => Protoporphyrin. Protoporphyrinogen IX + 3 Acceptor <=> Protoporphyrin + 3 Reduced acceptor (R12605, EC 1.3.99.-). Catalysed by protoporphyrinogen IX oxidase: NCTC11976_02189.
10. Protoporphyrin <=> Heme. Protoporphyrin + Fe2+ <=> Heme + 2 H+ (R00310, EC 4.98.1.1). Catalysed by protoporphyrin/coproporphyrin ferrochelatase: hemH (NCTC11976_00041).

Shikimate pathway, phosphoenolpyruvate + erythrose-4P => chorismate (module M00022, complete in this genome):
1. Phosphoenolpyruvate + D-Erythrose 4-phosphate <=> 2-Dehydro-3-deoxy-D-arabino-heptonate 7-phosphate. Phosphoenolpyruvate + D-Erythrose 4-phosphate + H2O <=> 2-Dehydro-3-deoxy-D-arabino-heptonate 7-phosphate + Orthophosphate (R01826, EC 2.5.1.54). Catalysed by 3-deoxy-7-phosphoheptulonate synthase: aroF (NCTC11976_00095), aroH (NCTC11976_03046).
2. 2-Dehydro-3-deoxy-D-arabino-heptonate 7-phosphate <=> 3-Dehydroquinate. 2-Dehydro-3-deoxy-D-arabino-heptonate 7-phosphate <=> 3-Dehydroquinate + Orthophosphate (R03083, EC 4.2.3.4). Catalysed by 3-dehydroquinate synthase: aroB (NCTC11976_01676).
3. 3-Dehydroquinate <=> 3-Dehydroshikimate. 3-Dehydroquinate <=> 3-Dehydroshikimate + H2O (R03084, EC 4.2.1.10). Catalysed by 3-dehydroquinate dehydratase II: aroQ (NCTC11976_03282).
4. 3-Dehydroshikimate <=> Shikimate. Shikimate + NADP+ <=> 3-Dehydroshikimate + NADPH + H+ (R02413, EC 1.1.1.25). Catalysed by shikimate dehydrogenase: aroE (NCTC11976_00351).
5. Shikimate <=> Shikimate 3-phosphate. ATP + Shikimate <=> ADP + Shikimate 3-phosphate (R02412, EC 2.7.1.71). Catalysed by shikimate kinase: aroK_1 (NCTC11976_01675), aroK_2 (NCTC11976_02977).
6. Shikimate 3-phosphate <=> 5-O-(1-Carboxyvinyl)-3-phosphoshikimate. Phosphoenolpyruvate + Shikimate 3-phosphate <=> Orthophosphate + 5-O-(1-Carboxyvinyl)-3-phosphoshikimate (R03460, EC 2.5.1.19). Catalysed by 3-phosphoshikimate 1-carboxyvinyltransferase: aroA_1 (NCTC11976_02415).
7. 5-O-(1-Carboxyvinyl)-3-phosphoshikimate <=> Chorismate. 5-O-(1-Carboxyvinyl)-3-phosphoshikimate <=> Chorismate + Orthophosphate (R01714, EC 4.2.3.5). Catalysed by chorismate synthase: aroC_1 (NCTC11976_01324).

Tryptophan biosynthesis, chorismate => tryptophan (module M00023, complete in this genome):
1. Chorismate <=> Anthranilate. Chorismate + Ammonia <=> Anthranilate + Pyruvate + H2O (R00985, EC 4.1.3.27). Catalysed by anthranilate synthase component II: trpG (NCTC11976_02757); anthranilate synthase: trpE (NCTC11976_02070). Alternatively: Chorismate + L-Glutamine <=> Anthranilate + Pyruvate + L-Glutamate (R00986, EC 4.1.3.27). Catalysed by anthranilate synthase component II: trpG; anthranilate synthase: trpE.
2. Anthranilate <=> N-(5-Phospho-D-ribosyl)anthranilate. N-(5-Phospho-D-ribosyl)anthranilate + Diphosphate <=> Anthranilate + 5-Phospho-alpha-D-ribose 1-diphosphate (R01073, EC 2.4.2.18). Catalysed by anthranilate phosphoribosyltransferase: trpD (NCTC11976_02758).
3. N-(5-Phospho-D-ribosyl)anthranilate <=> 1-(2-Carboxyphenylamino)-1-deoxy-D-ribulose 5-phosphate (R03509, EC 5.3.1.24). Catalysed by phosphoribosylanthranilate isomerase: trpF (NCTC11976_01973).
4. 1-(2-Carboxyphenylamino)-1-deoxy-D-ribulose 5-phosphate <=> Indoleglycerol phosphate. 1-(2-Carboxyphenylamino)-1-deoxy-D-ribulose 5-phosphate <=> Indoleglycerol phosphate + CO2 + H2O (R03508, EC 4.1.1.48). Catalysed by indole-3-glycerol phosphate synthase: trpC (NCTC11976_02759).
5. Indoleglycerol phosphate <=> L-Tryptophan. L-Serine + Indoleglycerol phosphate <=> L-Tryptophan + D-Glyceraldehyde 3-phosphate + H2O (R02722, EC 4.2.1.20). Catalysed by tryptophan synthase alpha chain: trpA (NCTC11976_01975); tryptophan synthase beta chain: trpB (NCTC11976_01974).

C10-C20 isoprenoid biosynthesis, bacteria (module M00364, complete in this genome):
1. Dimethylallyl diphosphate + Isopentenyl diphosphate <=> Geranyl diphosphate. Dimethylallyl diphosphate + Isopentenyl diphosphate <=> Diphosphate + Geranyl diphosphate (R01658, EC 2.5.1.1). Catalysed by farnesyl diphosphate synthase: ispA (NCTC11976_01309).
2. Geranyl diphosphate + Isopentenyl diphosphate <=> trans,trans-Farnesyl diphosphate. Geranyl diphosphate + Isopentenyl diphosphate <=> Diphosphate + trans,trans-Farnesyl diphosphate (R02003, EC 2.5.1.10). Catalysed by farnesyl diphosphate synthase: ispA.
3. trans,trans-Farnesyl diphosphate + Isopentenyl diphosphate <=> Geranylgeranyl diphosphate. Reaction R02061. No gene is listed for this step.

Riboflavin biosynthesis, plants and bacteria, GTP => riboflavin/FMN/FAD (module M00125, partly present):
1. GTP <=> 2,5-Diamino-6-(5-phospho-D-ribosylamino)pyrimidin-4(3H)-one. GTP + 4 H2O <=> Formate + 2,5-Diamino-6-(5-phospho-D-ribosylamino)pyrimidin-4(3H)-one + 2 Orthophosphate (R00425, EC 3.5.4.25). Catalysed by 3,4-dihydroxy 2-butanone 4-phosphate synthase / GTP cyclohydrolase II: ribA (NCTC11976_01845).
2. 2,5-Diamino-6-(5-phospho-D-ribosylamino)pyrimidin-4(3H)-one <=> 5-Amino-6-(5'-phosphoribosylamino)uracil. 2,5-Diamino-6-(5-phospho-D-ribosylamino)pyrimidin-4(3H)-one + H2O <=> 5-Amino-6-(5'-phosphoribosylamino)uracil + Ammonia (R03459, EC 3.5.4.26). Catalysed by diaminohydroxyphosphoribosylaminopyrimidine deaminase / 5-amino-6-(5-phosphoribosylamino)uracil reductase: ribD (NCTC11976_01844).
3. 5-Amino-6-(5'-phosphoribosylamino)uracil <=> 5-Amino-6-(5'-phospho-D-ribitylamino)uracil. 5-Amino-6-(5'-phospho-D-ribitylamino)uracil + NADP+ <=> 5-Amino-6-(5'-phosphoribosylamino)uracil + NADPH + H+ (R03458, EC 1.1.1.193). Catalysed by diaminohydroxyphosphoribosylaminopyrimidine deaminase / 5-amino-6-(5-phosphoribosylamino)uracil reductase: ribD.
4. 5-Amino-6-(5'-phospho-D-ribitylamino)uracil <=> 5-Amino-6-(1-D-ribitylamino)uracil. Reaction R07280. No gene is listed for this step.
5. New starting compound: D-Ribulose 5-phosphate <=> L-3,4-Dihydroxybutan-2-one 4-phosphate. D-Ribulose 5-phosphate <=> L-3,4-Dihydroxybutan-2-one 4-phosphate + Formate (R07281, EC 4.1.99.12). Catalysed by 3,4-dihydroxy 2-butanone 4-phosphate synthase / GTP cyclohydrolase II: ribA.
6. 5-Amino-6-(1-D-ribitylamino)uracil + L-3,4-Dihydroxybutan-2-one 4-phosphate <=> 6,7-Dimethyl-8-(D-ribityl)lumazine. 5-Amino-6-(1-D-ribitylamino)uracil + L-3,4-Dihydroxybutan-2-one 4-phosphate <=> 6,7-Dimethyl-8-(D-ribityl)lumazine + 2 H2O + Orthophosphate (R04457, EC 2.5.1.78). Catalysed by 6,7-dimethyl-8-ribityllumazine synthase: ribH (NCTC11976_00867).
7. 6,7-Dimethyl-8-(D-ribityl)lumazine <=> Riboflavin. 2 6,7-Dimethyl-8-(D-ribityl)lumazine <=> Riboflavin + 5-Amino-6-(1-D-ribitylamino)uracil (R00066, EC 2.5.1.9). Catalysed by riboflavin synthase: ribE (NCTC11976_00842).
8. Riboflavin <=> FMN. ATP + Riboflavin <=> ADP + FMN (R00549, EC 2.7.1.26). Catalysed by riboflavin kinase / FMN adenylyltransferase: ribF (NCTC11976_02726).
9. FMN <=> FAD. ATP + FMN <=> Diphosphate + FAD (R00161, EC 2.7.7.2). Catalysed by riboflavin kinase / FMN adenylyltransferase: ribF.

Ubiquinone biosynthesis, prokaryotes, chorismate (+ polyprenyl-PP) => ubiquinol (module M00117, partly present):
1. Chorismate <=> 4-Hydroxybenzoate. Reaction R01302. No gene is listed for this step.
2. 4-Hydroxybenzoate + all-trans-Polyprenyl diphosphate <=> 4-Hydroxy-3-polyprenylbenzoate. all-trans-Polyprenyl diphosphate + 4-Hydroxybenzoate <=> 4-Hydroxy-3-polyprenylbenzoate + Diphosphate (R05000, EC 2.5.1.39). Catalysed by 4-hydroxybenzoate polyprenyltransferase: ubiA (NCTC11976_02405).
3. 4-Hydroxy-3-polyprenylbenzoate <=> 2-Polyprenylphenol. 2-Polyprenylphenol + CO2 <=> 4-Hydroxy-3-polyprenylbenzoate (R04985, EC 4.1.1.98). Catalysed by 4-hydroxy-3-polyprenylbenzoate decarboxylase: ubiD (NCTC11976_00742); flavin prenyltransferase: ubiX (NCTC11976_00868).
4. 2-Polyprenylphenol <=> 2-Polyprenyl-6-hydroxyphenol. 2-Polyprenylphenol + NADPH + H+ + Oxygen <=> 2-Polyprenyl-6-hydroxyphenol + NADP+ + H2O (R08768, EC 1.14.13.240). Catalysed by 2-polyprenylphenol 6-hydroxylase: visC (NCTC11976_00574).
5. 2-Polyprenyl-6-hydroxyphenol <=> 2-Polyprenyl-6-methoxyphenol. 2-Polyprenyl-6-hydroxyphenol + S-Adenosyl-L-methionine <=> 2-Polyprenyl-6-methoxyphenol + S-Adenosyl-L-homocysteine (R08769, EC 2.1.1.222). Catalysed by 2-polyprenyl-6-hydroxyphenyl methylase / 3-demethylubiquinone-9 3-methyltransferase: ubiG (NCTC11976_02330).
6. 2-Polyprenyl-6-methoxyphenol <=> 2-Methoxy-6-all-trans-polyprenyl-1,4-benzoquinol. 2-Polyprenyl-6-methoxyphenol + Oxygen <=> 2-Methoxy-6-all-trans-polyprenyl-1,4-benzoquinol + H2O (R12658, EC 1.14.13.-). Catalysed by 2-octaprenyl-6-methoxyphenol hydroxylase: ubiH (NCTC11976_00575).
7. 2-Methoxy-6-all-trans-polyprenyl-1,4-benzoquinol <=> 5-Methoxy-2-methyl-3-(all-trans-polyprenyl)benzene-1,4-diol. S-Adenosyl-L-methionine + 2-Methoxy-6-all-trans-polyprenyl-1,4-benzoquinol <=> S-Adenosyl-L-homocysteine + 5-Methoxy-2-methyl-3-(all-trans-polyprenyl)benzene-1,4-diol (R09737, EC 2.1.1.201). Catalysed by demethylmenaquinone methyltransferase / 2-methoxy-6-polyprenyl-1,4-benzoquinol methylase: ubiE (NCTC11976_00769).
8. 5-Methoxy-2-methyl-3-(all-trans-polyprenyl)benzene-1,4-diol <=> 3-Demethylubiquinol. 5-Methoxy-2-methyl-3-(all-trans-polyprenyl)benzene-1,4-diol + Reduced acceptor + Oxygen <=> 3-Demethylubiquinol + Acceptor + H2O (R12067, EC 1.14.99.60). Catalysed by 3-demethoxyubiquinol 3-hydroxylase: coq7 (NCTC11976_00708).
9. 3-Demethylubiquinol <=> Ubiquinol. S-Adenosyl-L-methionine + 3-Demethylubiquinol <=> S-Adenosyl-L-homocysteine + Ubiquinol (R12657, EC 2.1.1.64). Catalysed by 2-polyprenyl-6-hydroxyphenyl methylase / 3-demethylubiquinone-9 3-methyltransferase: ubiG.

Lysine biosynthesis, DAP aminotransferase pathway, aspartate => lysine (module M00527, partly present):
1. L-Aspartate <=> 4-Phospho-L-aspartate. ATP + L-Aspartate <=> ADP + 4-Phospho-L-aspartate (R00480, EC 2.7.2.4). Catalysed by bifunctional diaminopimelate decarboxylase / aspartate kinase: lysAC_1 (NCTC11976_01892), lysAC_2 (NCTC11976_01898).
2. 4-Phospho-L-aspartate <=> L-Aspartate 4-semialdehyde. L-Aspartate 4-semialdehyde + Orthophosphate + NADP+ <=> 4-Phospho-L-aspartate + NADPH + H+ (R02291, EC 1.2.1.11). Catalysed by aspartate-semialdehyde dehydrogenase: asd (NCTC11976_01326).
3. L-Aspartate 4-semialdehyde <=> (2S,4S)-4-Hydroxy-2,3,4,5-tetrahydrodipicolinate. L-Aspartate 4-semialdehyde + Pyruvate <=> (2S,4S)-4-Hydroxy-2,3,4,5-tetrahydrodipicolinate + H2O (R10147, EC 4.3.3.7). Catalysed by 4-hydroxy-tetrahydrodipicolinate synthase: dapA (NCTC11976_01377).
4. (2S,4S)-4-Hydroxy-2,3,4,5-tetrahydrodipicolinate <=> 2,3,4,5-Tetrahydrodipicolinate. 2,3,4,5-Tetrahydrodipicolinate + NAD+ + H2O <=> (2S,4S)-4-Hydroxy-2,3,4,5-tetrahydrodipicolinate + NADH + H+ (R04198, EC 1.17.1.8). Catalysed by 4-hydroxy-tetrahydrodipicolinate reductase: dapB (NCTC11976_00498). Alternatively: 2,3,4,5-Tetrahydrodipicolinate + NADP+ + H2O <=> (2S,4S)-4-Hydroxy-2,3,4,5-tetrahydrodipicolinate + NADPH + H+ (R04199, EC 1.17.1.8). Catalysed by 4-hydroxy-tetrahydrodipicolinate reductase: dapB.
5. 2,3,4,5-Tetrahydrodipicolinate <=> LL-2,6-Diaminoheptanedioate. Reaction R07613. No gene is listed for this step.
6. LL-2,6-Diaminoheptanedioate <=> meso-2,6-Diaminoheptanedioate (R02735, EC 5.1.1.7). Catalysed by diaminopimelate epimerase: dapF (NCTC11976_01133).
7. meso-2,6-Diaminoheptanedioate <=> L-Lysine. meso-2,6-Diaminoheptanedioate <=> L-Lysine + CO2 (R00451, EC 4.1.1.20). Catalysed by bifunctional diaminopimelate decarboxylase / aspartate kinase: lysAC_1, lysAC_2.

Ornithine-ammonia cycle (module M00978, partly present):
1. Ammonia <=> L-Glutamine. ATP + L-Glutamate + Ammonia <=> ADP + Orthophosphate + L-Glutamine (R00253, EC 6.3.1.2). Catalysed by glutamine synthetase: puuA (NCTC11976_01905), glnA (NCTC11976_02476).
2. L-Glutamine <=> Carbamoyl phosphate. 2 ATP + L-Glutamine + HCO3- + H2O <=> 2 ADP + Orthophosphate + L-Glutamate + Carbamoyl phosphate (R00575, EC 6.3.5.5). Catalysed by carbamoyl-phosphate synthase large subunit: carB_1 (NCTC11976_00184); carbamoyl-phosphate synthase small subunit: carA (NCTC11976_03041).
3. Carbamoyl phosphate <=> L-Citrulline. Carbamoyl phosphate + L-Ornithine <=> Orthophosphate + L-Citrulline (R01398, EC 2.1.3.3). Catalysed by ornithine carbamoyltransferase: argF (NCTC11976_02876).
4. L-Citrulline <=> N-(L-Arginino)succinate. ATP + L-Citrulline + L-Aspartate <=> AMP + Diphosphate + N-(L-Arginino)succinate (R01954, EC 6.3.4.5). Catalysed by argininosuccinate synthase: argG (NCTC11976_02068).
5. N-(L-Arginino)succinate <=> L-Arginine. N-(L-Arginino)succinate <=> Fumarate + L-Arginine (R01086, EC 4.3.2.1). Catalysed by argininosuccinate lyase: argH (NCTC11976_02069).
6. L-Arginine <=> CO2 + Ammonia. Reaction R13308. No gene is listed for this step.

Glyoxylate cycle (module M00012, partly present):
1. Acetyl-CoA + Oxaloacetate <=> Citrate. Citrate + CoA <=> Acetyl-CoA + H2O + Oxaloacetate (R00351, EC 2.3.3.1, 2.3.3.5). Catalysed by citrate synthase: gltA_2 (NCTC11976_02420); 2-methylcitrate synthase: prpC_2 (NCTC11976_02197).
2. Citrate <=> cis-Aconitate. Citrate <=> cis-Aconitate + H2O (R01325, EC 4.2.1.3). Catalysed by aconitate hydratase A / 2-methylisocitrate dehydratase: acnA (NCTC11976_02324).
3. cis-Aconitate <=> Isocitrate. Isocitrate <=> cis-Aconitate + H2O (R01900, EC 4.2.1.3). Catalysed by aconitate hydratase A / 2-methylisocitrate dehydratase: acnA.
4. Isocitrate <=> Glyoxylate. Reaction R00479. No gene is listed for this step.
5. Acetyl-CoA + Glyoxylate => (S)-Malate. Reaction R00472 or R00473 then R10612. No gene is listed for this step.
6. (S)-Malate <=> Oxaloacetate. (S)-Malate + NAD+ <=> Oxaloacetate + NADH + H+ (R00342, EC 1.1.1.37). Catalysed by malate dehydrogenase: mdh_1 (NCTC11976_01289).

C5 isoprenoid biosynthesis, mevalonate pathway (module M00095, partly present):
1. Acetyl-CoA <=> Acetoacetyl-CoA. 2 Acetyl-CoA <=> CoA + Acetoacetyl-CoA (R00238, EC 2.3.1.16, 2.3.1.9). Catalysed by acetyl-CoA C-acetyltransferase: fadI (NCTC11976_00618), atoB (NCTC11976_01880), yfcY (NCTC11976_02135); acetyl-CoA acyltransferase: fadA (NCTC11976_02018).
2. Acetoacetyl-CoA + Acetyl-CoA <=> (S)-3-Hydroxy-3-methylglutaryl-CoA. Reaction R01978. No gene is listed for this step.
3. (S)-3-Hydroxy-3-methylglutaryl-CoA <=> (R)-Mevalonate. Reaction R02082. No gene is listed for this step.
4. (R)-Mevalonate <=> (R)-5-Phosphomevalonate. ATP + (R)-Mevalonate <=> ADP + (R)-5-Phosphomevalonate (R02245, EC 2.7.1.36). Catalysed by mevalonate kinase: NCTC11976_02817.
5. (R)-5-Phosphomevalonate <=> (R)-5-Diphosphomevalonate. Reaction R03245. No gene is listed for this step.
6. (R)-5-Diphosphomevalonate <=> Isopentenyl diphosphate. ATP + (R)-5-Diphosphomevalonate <=> ADP + Orthophosphate + Isopentenyl diphosphate + CO2 (R01121, EC 4.1.1.33). Catalysed by diphosphomevalonate decarboxylase: NCTC11976_02818.
7. Isopentenyl diphosphate <=> Dimethylallyl diphosphate (R01123, EC 5.3.3.2). Catalysed by isopentenyl-diphosphate Delta-isomerase: fni (NCTC11976_00866).

Pantothenate biosynthesis, valine/L-aspartate => pantothenate (module M00119, partly present):
1. L-Valine <=> 3-Methyl-2-oxobutanoic acid. Reaction R01214. No gene is listed for this step.
2. 3-Methyl-2-oxobutanoic acid <=> 2-Dehydropantoate. 5,10-Methylenetetrahydrofolate + 3-Methyl-2-oxobutanoic acid + H2O <=> Tetrahydrofolate + 2-Dehydropantoate (R01226, EC 2.1.2.11). Catalysed by 3-methyl-2-oxobutanoate hydroxymethyltransferase: panB (NCTC11976_00229).
3. 2-Dehydropantoate <=> (R)-Pantoate. Reaction R02472. No gene is listed for this step.
4. New starting compound: L-Aspartate <=> beta-Alanine. L-Aspartate <=> beta-Alanine + CO2 (R00489, EC 4.1.1.11). Catalysed by aspartate 1-decarboxylase: panD_1 (NCTC11976_00749), panD_2 (NCTC11976_01213).
5. (R)-Pantoate + beta-Alanine <=> Pantothenate. ATP + (R)-Pantoate + beta-Alanine <=> AMP + Diphosphate + Pantothenate (R02473, EC 6.3.2.1). Catalysed by pantoate--beta-alanine ligase: panC (NCTC11976_00230).

Further reactions:
* 5-Dehydroavenasterol <=> Isofucosterol (R07487, EC 1.3.1.21). Catalysed by 7-dehydrocholesterol reductase: DWF (NCTC11976_02540).
* 5-Dehydroepisterol <=> 24-Methylenecholesterol (R07492, EC 1.3.1.21). Catalysed by 7-dehydrocholesterol reductase: DWF.
* 3-Oxo-OPC8-CoA <=> OPC6-CoA. OPC6-CoA + Acetyl-CoA <=> CoA + 3-Oxo-OPC8-CoA (R07891, EC 2.3.1.16). Catalysed by acetyl-CoA acyltransferase: fadA.
* 3-Oxo-OPC6-CoA <=> OPC4-CoA. OPC4-CoA + Acetyl-CoA <=> CoA + 3-Oxo-OPC6-CoA (R07895, EC 2.3.1.16). Catalysed by acetyl-CoA acyltransferase: fadA.
* 3-Oxo-OPC4-CoA <=> (+)-7-Isojasmonic acid CoA. (+)-7-Isojasmonic acid CoA + Acetyl-CoA <=> CoA + 3-Oxo-OPC4-CoA (R07899, EC 2.3.1.16). Catalysed by acetyl-CoA acyltransferase: fadA.
* L-Phenylalanine <=> trans-Cinnamate. L-Phenylalanine <=> trans-Cinnamate + Ammonia (R00697, EC 4.3.1.24). Catalysed by phenylalanine ammonia-lyase: cmdF (NCTC11976_00157).
* (S)-3-Hydroxy-3-methylglutaryl-CoA <=> (R)-Mevalonate. (R)-Mevalonate + CoA + 2 NAD+ <=> (S)-3-Hydroxy-3-methylglutaryl-CoA + 2 NADH + 2 H+ (R02081, EC 1.1.1.88). Catalysed by hydroxymethylglutaryl-CoA reductase: mvaA (NCTC11976_02826).
* trans-Anhydromevalonate 5-phosphate <=> Isopentenyl phosphate. trans-Anhydromevalonate 5-phosphate <=> Isopentenyl phosphate + CO2 (R12895, EC 4.1.1.126). Catalysed by flavin prenyltransferase: ubiX.
* 1,4-Dihydroxy-2-naphthoyl-CoA <=> 1,4-Dihydroxy-2-naphthoate. 1,4-Dihydroxy-2-naphthoyl-CoA + H2O <=> 1,4-Dihydroxy-2-naphthoate + CoA (R07262, EC 3.1.2.28). Catalysed by 1,4-dihydroxy-2-naphthoyl-CoA hydrolase: ydiI (NCTC11976_01833).
* Pyruvate <=> (S)-2-Acetolactate. (S)-2-Acetolactate + CO2 <=> 2 Pyruvate (R00226, EC 2.2.1.6). Catalysed by acetolactate synthase I/II/III large subunit: budB (NCTC11976_00944).
* 2-Oxobutanoate <=> (S)-2-Aceto-2-hydroxybutanoate. Pyruvate + 2-Oxobutanoate <=> (S)-2-Aceto-2-hydroxybutanoate + CO2 (R08648, EC 2.2.1.6). Catalysed by acetolactate synthase I/II/III large subunit: budB.
* 2-Phosphoglycolate <=> Glycolate. 2-Phosphoglycolate + H2O <=> Glycolate + Orthophosphate (R01334, EC 3.1.3.18). Catalysed by phosphoglycolate phosphatase: NCTC11976_01335, ppaX (NCTC11976_02867).
* Hydrogen peroxide <=> Oxygen. 2 Hydrogen peroxide <=> Oxygen + 2 H2O (R00009, EC 1.11.1.6). Catalysed by catalase: katA (NCTC11976_02849).
* Glyoxylate + L-Glutamate <=> 2-Oxoglutarate + Glycine. Glycine + 2-Oxoglutarate <=> Glyoxylate + L-Glutamate (R00372, EC 2.6.1.44). Catalysed by alanine-glyoxylate transaminase / (R)-3-amino-2-methylpropionate-pyruvate transaminase: dgdA (NCTC11976_02502).
* Glycine <=> L-Serine. 5,10-Methylenetetrahydrofolate + Glycine + H2O <=> Tetrahydrofolate + L-Serine (R00945, EC 2.1.2.1). Catalysed by glycine hydroxymethyltransferase: glyA (NCTC11976_01613).
* Glycine <=> Ammonia. Glycine + Tetrahydrofolate + NAD+ <=> 5,10-Methylenetetrahydrofolate + Ammonia + CO2 + NADH + H+ (R01221, EC 1.4.1.27). Catalysed by glycine cleavage system P protein (glycine dehydrogenase) subunit 1: gcsA (NCTC11976_00523); glycine cleavage system P protein (glycine dehydrogenase) subunit 2: gcsB (NCTC11976_00525); dihydrolipoyl dehydrogenase: lpd (NCTC11976_02374); glycine cleavage system T protein (aminomethyltransferase): gcvT (NCTC11976_00521); glycine cleavage system H protein: gcvH (NCTC11976_00522).
* Demethylmenaquinol <=> Menaquinol. Demethylmenaquinol + S-Adenosyl-L-methionine <=> Menaquinol + S-Adenosyl-L-homocysteine (R09736, EC 2.1.1.163). Catalysed by demethylmenaquinone methyltransferase / 2-methoxy-6-polyprenyl-1,4-benzoquinol methylase: ubiE.
* 3,4-Dihydroxy-L-phenylalanine <=> 4,5-seco-Dopa. 3,4-Dihydroxy-L-phenylalanine + Oxygen <=> 4,5-seco-Dopa (R08836, EC 1.13.11.-). Catalysed by 4,5-DOPA dioxygenase extradiol: zupT (NCTC11976_00132).
* D-Fructose 6-phosphate <=> D-Mannose 6-phosphate. D-Mannose 6-phosphate <=> D-Fructose 6-phosphate (R00772, EC 5.3.1.8). Catalysed by mannose-1-phosphate guanylyltransferase / mannose-6-phosphate isomerase: cpsB (NCTC11976_00825).
* D-Mannose 6-phosphate <=> D-Mannose 1-phosphate (R01818, EC 5.4.2.8). Catalysed by phosphomannomutase / phosphoglucomutase: algC (NCTC11976_00158).
* D-Mannose 1-phosphate <=> GDP-mannose. GTP + D-Mannose 1-phosphate <=> Diphosphate + GDP-mannose (R00885, EC 2.7.7.13). Catalysed by mannose-1-phosphate guanylyltransferase / mannose-6-phosphate isomerase: cpsB.
* L-Galactose <=> L-Galactono-1,4-lactone. L-Galactose + NAD+ <=> L-Galactono-1,4-lactone + NADH + H+ (R07675, EC 1.1.1.122). Catalysed by D-threo-aldose 1-dehydrogenase: pld1 (NCTC11976_01732).
* Uroporphyrinogen III <=> Precorrin 2. 2 S-Adenosyl-L-methionine + Uroporphyrinogen III <=> 2 S-Adenosyl-L-homocysteine + Precorrin 2 (R03194, EC 2.1.1.107). Catalysed by uroporphyrin-III C-methyltransferase: hemX (NCTC11976_00288).
* Anthraniloyl-CoA <=> 2-Methylquinolin-4-ol. Anthraniloyl-CoA + 2 Malonyl-CoA <=> 2-Methylquinolin-4-ol + 3 CO2 + 3 CoA (R12049, EC 2.3.1.-). Catalysed by acyl carrier protein: NCTC11976_01043, acp (NCTC11976_02444), acpP (NCTC11976_03163).
* Indoleglycerol phosphate <=> Indole. Indoleglycerol phosphate <=> Indole + D-Glyceraldehyde 3-phosphate (R02340, EC 4.2.1.20). Catalysed by tryptophan synthase alpha chain: trpA; tryptophan synthase beta chain: trpB.
* L-Methionine <=> S-Adenosyl-L-methionine. Orthophosphate + Diphosphate + S-Adenosyl-L-methionine <=> ATP + L-Methionine + H2O (R00177, EC 2.5.1.6). Catalysed by S-adenosylmethionine synthetase: metK (NCTC11976_03040).
* L-Lysine <=> N6-Hydroxy-L-lysine. L-Lysine + Oxygen + NADPH + H+ <=> N6-Hydroxy-L-lysine + NADP+ + H2O (R00448, EC 1.14.13.59). Catalysed by lysine N6-hydroxylase: iucD (NCTC11976_01019).
* Prephenate <=> Phenylpyruvate. Prephenate <=> Phenylpyruvate + H2O + CO2 (R01373, EC 4.2.1.51). Catalysed by prephenate dehydratase: pheA_1 (NCTC11976_00096).
* Phenylpyruvate <=> L-Phenylalanine. L-Phenylalanine + 2-Oxoglutarate <=> Phenylpyruvate + L-Glutamate (R00694, EC 2.6.1.1, 2.6.1.9). Catalysed by aspartate aminotransferase: aspB (NCTC11976_00098), NCTC11976_00585; histidinol-phosphate aminotransferase: hisC, hisC-2.
* L-Arogenate <=> L-Phenylalanine. L-Arogenate <=> L-Phenylalanine + H2O + CO2 (R00691, EC 4.2.1.51). Catalysed by prephenate dehydratase: pheA_1.
* O-Acetyl-L-serine + Hydrogen sulfide <=> L-Cysteine. O-Acetyl-L-serine + Hydrogen sulfide <=> L-Cysteine + Acetate (R00897, EC 2.5.1.47). Catalysed by cysteine synthase: cysK (NCTC11976_00733).
* L-Lysine <=> Cadaverine. L-Lysine <=> Cadaverine + CO2 (R00462, EC 4.1.1.18). Catalysed by lysine decarboxylase: cadA (NCTC11976_02922).
* L-Glutamate + L-Cysteine => gamma-L-Glutamyl-L-cysteine. ATP + L-Glutamate + L-Cysteine <=> ADP + Orthophosphate + gamma-L-Glutamyl-L-cysteine (R00894, EC 6.3.2.2). Catalysed by glutamate---cysteine ligase: gshA (NCTC11976_01857).
* trans,trans-Farnesyl diphosphate <=> di-trans,poly-cis-Undecaprenyl diphosphate. trans,trans-Farnesyl diphosphate + 8 Isopentenyl diphosphate <=> di-trans,poly-cis-Undecaprenyl diphosphate + 8 Diphosphate (R06447, EC 2.5.1.31). Catalysed by undecaprenyl diphosphate synthase: uppS (NCTC11976_03251).
* trans,trans-Farnesyl diphosphate <=> all-trans-Octaprenyl diphosphate. trans,trans-Farnesyl diphosphate + 5 Isopentenyl diphosphate <=> all-trans-Octaprenyl diphosphate + 5 Diphosphate (R09248, EC 2.5.1.90). Catalysed by octaprenyl-diphosphate synthase: ispB (NCTC11976_03222).
* Acyl-carrier protein + Malonyl-CoA <=> Malonyl-[acyl-carrier protein]. Malonyl-CoA + Acyl-carrier protein <=> CoA + Malonyl-[acyl-carrier protein] (R01626, EC 2.3.1.39). Catalysed by [acyl-carrier-protein] S-malonyltransferase: fabD_2 (NCTC11976_02447).
* Acetyl-CoA <=> Malonyl-CoA. ATP + Acetyl-CoA + HCO3- <=> ADP + Orthophosphate + Malonyl-CoA (R00742, EC 6.4.1.2). Catalysed by acetyl-CoA carboxylase, biotin carboxylase subunit: accC (NCTC11976_03284); acetyl-CoA carboxylase carboxyl transferase subunit alpha: accA (NCTC11976_02803); acetyl-CoA carboxylase carboxyl transferase subunit beta: accD (NCTC11976_02004); acetyl-CoA carboxylase biotin carboxyl carrier protein: accB (NCTC11976_03283).
* Acetaldehyde <=> Acetate. Acetaldehyde + NAD+ + H2O <=> Acetate + NADH + H+ (R00710, EC 1.2.1.3). Catalysed by aldehyde dehydrogenase (NAD+): ywdH (NCTC11976_03022).
* Acetate <=> Acetyl-CoA. ATP + Acetate + CoA <=> AMP + Diphosphate + Acetyl-CoA (R00235, EC 6.2.1.1). Catalysed by acetyl-CoA synthetase: acsB (NCTC11976_00502).
* Propanoyl-CoA + Acetyl-CoA <=> 2-Methylacetoacetyl-CoA. Propanoyl-CoA + Acetyl-CoA <=> CoA + 2-Methylacetoacetyl-CoA (R00927, EC 2.3.1.16). Catalysed by acetyl-CoA acyltransferase: fadA.
* Malonyl-CoA <=> Dodecanoyl-[acyl-carrier protein]. Malonyl-CoA + Acetyl-CoA <=> Dodecanoyl-[acyl-carrier protein] (R11671). Catalysed by 3-oxoacyl-[acyl-carrier protein] reductase: fabG_6 (NCTC11976_02445), fabG_8 (NCTC11976_02504), fabG_10 (NCTC11976_03158); enoyl-[acyl-carrier protein] reductase I: fabI (NCTC11976_01851); [acyl-carrier-protein] S-malonyltransferase: fabD_2.
* L-Aspartate <=> Oxaloacetate. L-Aspartate + 2-Oxoglutarate <=> Oxaloacetate + L-Glutamate (R00355, EC 2.6.1.1). Catalysed by aspartate aminotransferase: aspB, NCTC11976_00585.
* Pyruvate <=> Phosphoenolpyruvate. ATP + Pyruvate + H2O <=> AMP + Phosphoenolpyruvate + Orthophosphate (R00199, EC 2.7.9.2). Catalysed by pyruvate, water dikinase: ppsA (NCTC11976_02785).
